One subsystem of SRR22360836_bin.2 (ParkinsonLab/Chicken_microbiome), a genome-scale metabolic model of an organism or community that the file does not name: 3 reactions and 2 genes.

reaction | equation | compartment | EC | gene rule | PMID
3-aminopropanal:NAD+ oxidoreductase | 2 H+ + NADH + beta-Alanine <=> H2O + NAD + 3-Aminopropanal | cytosol | 1.2.1.3, 1.1.1.70 | k141_1997_1525_221 | -
4-aminobutanal:NAD+ 1-oxidoreductase | H2O + NAD + 4-Aminobutanal => 2 H+ + NADH + GABA | cytosol | 1.2.1.3, 1.1.1.70 | k141_1997_1525_221 | -
1-pyrroline dehydrogenase | 2 H2O + NAD + 1-Pyrroline => 2 H+ + NADH + GABA | cytosol | 1.2.1.19, 1.5.1.35 | k141_1997_1495_209 | -

Genes: k141_1997_1525_221, k141_1997_1495_209

Subsystem: putrescine degradation IV